A KEGG organism pathway
Organism: Pseudomonas sp. VLB120 (Prokaryotes > Bacteria > other Gammaproteobacteria > Pseudomonas)
Derived from the reference map by orthology, which does not show that the pathway is active here.
Only part of this genome's gene assignments is listed here.

Reaction sequence 1:
1) D-Fructose 6-phosphate => D-Glucosamine 6-phosphate. L-Glutamine + D-Fructose 6-phosphate <=> L-Glutamate + D-Glucosamine 6-phosphate (R00768, EC 2.6.1.16). Catalysed by glutamine---fructose-6-phosphate transaminase (isomerizing): PVLB_25635.
2) D-Glucosamine 6-phosphate => alpha-D-Glucosamine 1-phosphate. alpha-D-Glucosamine 1-phosphate <=> D-Glucosamine 6-phosphate (R02060, EC 5.4.2.10). Catalysed by phosphoglucosamine mutase: glmM (PVLB_03500).
3) alpha-D-Glucosamine 1-phosphate => N-Acetyl-alpha-D-glucosamine 1-phosphate. Acetyl-CoA + alpha-D-Glucosamine 1-phosphate <=> CoA + N-Acetyl-alpha-D-glucosamine 1-phosphate (R05332, EC 2.3.1.157). Catalysed by bifunctional UDP-N-acetylglucosamine pyrophosphorylase / glucosamine-1-phosphate N-acetyltransferase: PVLB_25645.
4) N-Acetyl-alpha-D-glucosamine 1-phosphate => UDP-N-acetyl-alpha-D-glucosamine. UTP + N-Acetyl-alpha-D-glucosamine 1-phosphate <=> Diphosphate + UDP-N-acetyl-alpha-D-glucosamine (R00416, EC 2.7.7.23). Catalysed by bifunctional UDP-N-acetylglucosamine pyrophosphorylase / glucosamine-1-phosphate N-acetyltransferase: PVLB_25645.
5) UDP-N-acetyl-alpha-D-glucosamine => UDP-N-acetyl-3-(1-carboxyvinyl)-D-glucosamine. Phosphoenolpyruvate + UDP-N-acetyl-alpha-D-glucosamine <=> UDP-N-acetyl-3-(1-carboxyvinyl)-D-glucosamine + Orthophosphate (R00660, EC 2.5.1.7). Catalysed by UDP-N-acetylglucosamine 1-carboxyvinyltransferase: PVLB_20300.
6) UDP-N-acetyl-3-(1-carboxyvinyl)-D-glucosamine => UDP-N-acetylmuramate. UDP-N-acetylmuramate + NAD+ <=> UDP-N-acetyl-3-(1-carboxyvinyl)-D-glucosamine + NADH + H+ (R03191, EC 1.3.1.98). Catalysed by UDP-N-acetylmuramate dehydrogenase: murB (PVLB_07125). Alternatively: UDP-N-acetylmuramate + NADP+ <=> UDP-N-acetyl-3-(1-carboxyvinyl)-D-glucosamine + NADPH + H+ (R03192, EC 1.3.1.98). Catalysed by UDP-N-acetylmuramate dehydrogenase: murB.

Reaction sequence 2:
1) D-Ribulose 5-phosphate => D-Arabinose 5-phosphate. D-Arabinose 5-phosphate <=> D-Ribulose 5-phosphate (R01530, EC 5.3.1.13). Catalysed by arabinose-5-phosphate isomerase: PVLB_20335.
2) D-Arabinose 5-phosphate => 3-Deoxy-D-manno-octulosonate 8-phosphate. 3-Deoxy-D-manno-octulosonate 8-phosphate + Orthophosphate <=> Phosphoenolpyruvate + D-Arabinose 5-phosphate + H2O (R03254, EC 2.5.1.55). Catalysed by 2-dehydro-3-deoxyphosphooctonate aldolase (KDO 8-P synthase): PVLB_19390.
3) 3-Deoxy-D-manno-octulosonate 8-phosphate => 3-Deoxy-D-manno-octulosonate. 3-Deoxy-D-manno-octulosonate 8-phosphate + H2O <=> 3-Deoxy-D-manno-octulosonate + Orthophosphate (R03350, EC 3.1.3.45). Catalysed by 3-deoxy-D-manno-octulosonate 8-phosphate phosphatase (KDO 8-P phosphatase): PVLB_20340.
4) 3-Deoxy-D-manno-octulosonate => CMP-3-deoxy-D-manno-octulosonate. CTP + 3-Deoxy-D-manno-octulosonate <=> Diphosphate + CMP-3-deoxy-D-manno-octulosonate (R03351, EC 2.7.7.38). Catalysed by 3-deoxy-manno-octulosonate cytidylyltransferase (CMP-KDO synthetase): PVLB_07115.

Reaction sequence 3:
1) D-Glucose 1-phosphate => dTDP-glucose. dTTP + D-Glucose 1-phosphate <=> Diphosphate + dTDP-glucose (R02328, EC 2.7.7.24). Catalysed by glucose-1-phosphate thymidylyltransferase: PVLB_06670.
2) dTDP-glucose => dTDP-4-oxo-6-deoxy-D-glucose. dTDP-glucose <=> dTDP-4-oxo-6-deoxy-D-glucose + H2O (R06513, EC 4.2.1.46). Catalysed by dTDP-glucose 4,6-dehydratase: PVLB_06660.
3) dTDP-4-oxo-6-deoxy-D-glucose <=> dTDP-4-dehydro-beta-L-rhamnose (R06514, EC 5.1.3.13). Catalysed by dTDP-4-dehydrorhamnose 3,5-epimerase: PVLB_06675, PVLB_17320, PVLB_24240.
4) dTDP-4-dehydro-beta-L-rhamnose => dTDP-L-rhamnose. dTDP-L-rhamnose + NADP+ <=> dTDP-4-dehydro-beta-L-rhamnose + NADPH + H+ (R02777, EC 1.1.1.133). Catalysed by dTDP-4-dehydrorhamnose reductase: PVLB_06665, PVLB_22700.

Reaction sequence 4:
1) UDP-N-acetyl-alpha-D-glucosamine => UDP-N-acetyl-2-amino-2-deoxy-D-glucuronate. UDP-N-acetyl-alpha-D-glucosamine + 2 NAD+ + H2O <=> UDP-N-acetyl-2-amino-2-deoxy-D-glucuronate + 2 NADH + 2 H+ (R00421, EC 1.1.1.136). Catalysed by UDP-N-acetyl-D-glucosamine/UDP-N-acetyl-D-galactosamine dehydrogenase: PVLB_06565.
2) UDP-N-acetyl-2-amino-2-deoxy-D-glucuronate <=> UDP-N-acetyl-D-galactosaminuronic acid (R08706, EC 5.1.3.45). Catalysed by UDP-N-acetylglucosamine/UDP-N-acetyl-alpha-D-glucosaminouronate 4-epimerase: PVLB_06570.
3) From the substrate of step 1: UDP-N-acetyl-alpha-D-glucosamine <=> UDP-N-acetyl-D-galactosamine (R00418, EC 5.1.3.7). Catalysed by UDP-N-acetylglucosamine/UDP-N-acetyl-alpha-D-glucosaminouronate 4-epimerase: PVLB_06570.
4) UDP-N-acetyl-D-galactosamine => UDP-N-acetyl-D-galactosaminuronic acid. UDP-N-acetyl-D-galactosamine + 2 NAD+ + H2O <=> UDP-N-acetyl-D-galactosaminuronic acid + 2 NADH + 2 H+ (R06894, EC 1.1.1.-). Catalysed by UDP-N-acetyl-D-glucosamine/UDP-N-acetyl-D-galactosamine dehydrogenase: PVLB_06565.

Reaction sequence 5:
1) 1,6-Anhydro-N-acetyl-beta-muramate => N-Acetylmuramic acid 6-phosphate. ATP + 1,6-Anhydro-N-acetyl-beta-muramate + H2O <=> ADP + N-Acetylmuramic acid 6-phosphate (R12755, EC 2.7.1.170). Catalysed by anhydro-N-acetylmuramic acid kinase: anmK (PVLB_23035).
2) N-Acetylmuramic acid 6-phosphate => N-Acetylmuramate. N-Acetylmuramic acid 6-phosphate + H2O <=> N-Acetylmuramate + Orthophosphate (R11785, EC 3.1.3.105). Catalysed by N-acetyl-D-muramate 6-phosphate phosphatase: PVLB_06485.
3) N-Acetylmuramate => N-Acetylmuramic acid alpha-1-phosphate. N-Acetylmuramate + ATP <=> N-Acetylmuramic acid alpha-1-phosphate + ADP (R11024, EC 2.7.1.221). Catalysed by N-acetylmuramate 1-kinase: PVLB_23180.
4) N-Acetylmuramic acid alpha-1-phosphate => UDP-N-acetylmuramate. N-Acetylmuramic acid alpha-1-phosphate + UTP <=> UDP-N-acetylmuramate + Diphosphate (R11025, EC 2.7.7.99). Catalysed by N-acetyl-alpha-D-muramate 1-phosphate uridylyltransferase: PVLB_23175.

Reaction sequence 6:
1) alpha-D-Glucose => alpha-D-Glucose 6-phosphate. ATP + alpha-D-Glucose <=> ADP + alpha-D-Glucose 6-phosphate (R01786, EC 2.7.1.2). Catalysed by glucokinase: glk (PVLB_20110).
2) alpha-D-Glucose 6-phosphate => D-Glucose 1-phosphate. D-Glucose 1-phosphate <=> alpha-D-Glucose 6-phosphate (R00959, EC 5.4.2.2). Catalysed by phosphoglucomutase: PVLB_13870; phosphomannomutase / phosphoglucomutase: PVLB_25045.
3) D-Glucose 1-phosphate => UDP-glucose. UTP + D-Glucose 1-phosphate <=> Diphosphate + UDP-glucose (R00289, EC 2.7.7.9). Catalysed by UTP--glucose-1-phosphate uridylyltransferase: PVLB_15860.

Reaction sequence 7:
1) D-Fructose 6-phosphate <=> D-Mannose 6-phosphate. D-Mannose 6-phosphate <=> D-Fructose 6-phosphate (R00772, EC 5.3.1.8). Catalysed by mannose-1-phosphate guanylyltransferase / mannose-6-phosphate isomerase: PVLB_04180, PVLB_07835.
2) D-Mannose 6-phosphate <=> D-Mannose 1-phosphate (R01818, EC 5.4.2.8). Catalysed by phosphomannomutase / phosphoglucomutase: PVLB_25045.
3) D-Mannose 1-phosphate => GDP-mannose. GTP + D-Mannose 1-phosphate <=> Diphosphate + GDP-mannose (R00885, EC 2.7.7.13). Catalysed by mannose-1-phosphate guanylyltransferase / mannose-6-phosphate isomerase: PVLB_04180, PVLB_07835.

Reaction sequence 8 (genes listed for only part of it):
1) Sedoheptulose 7-phosphate <=> D-glycero-beta-D-manno-Heptose 7-phosphate (R05645, EC 5.3.1.28). Catalysed by D-sedoheptulose 7-phosphate isomerase: PVLB_04440.
2) D-glycero-beta-D-manno-Heptose 7-phosphate => D-glycero-beta-D-manno-Heptose 1,7-bisphosphate. ATP + D-glycero-beta-D-manno-Heptose 7-phosphate <=> ADP + D-glycero-beta-D-manno-Heptose 1,7-bisphosphate (R05646, EC 2.7.1.167). Catalysed by D-beta-D-heptose 7-phosphate kinase / D-beta-D-heptose 1-phosphate adenosyltransferase: PVLB_02535.
3) D-glycero-beta-D-manno-Heptose 1,7-bisphosphate => D-glycero-beta-D-manno-Heptose 1-phosphate. D-glycero-beta-D-manno-Heptose 1,7-bisphosphate + H2O <=> D-glycero-beta-D-manno-Heptose 1-phosphate + Orthophosphate (R05647, EC 3.1.3.82). Catalysed by D-glycero-D-manno-heptose 1,7-bisphosphate phosphatase: PVLB_00395.
4) D-glycero-beta-D-manno-Heptose 1-phosphate => ADP-D-glycero-beta-D-manno-heptose. ATP + D-glycero-beta-D-manno-Heptose 1-phosphate <=> Diphosphate + ADP-D-glycero-beta-D-manno-heptose (R05644, EC 2.7.7.70). Catalysed by D-beta-D-heptose 7-phosphate kinase / D-beta-D-heptose 1-phosphate adenosyltransferase: PVLB_02535.
5) ADP-D-glycero-beta-D-manno-heptose => ADP-L-glycero-beta-D-manno-heptose. Reaction R05176.

Reaction sequence 9 (genes listed for only part of it):
1) D-Glucose 1-phosphate => CDP-glucose. CTP + D-Glucose 1-phosphate <=> Diphosphate + CDP-glucose (R00956, EC 2.7.7.33). Catalysed by glucose-1-phosphate cytidylyltransferase: PVLB_17330.
2) CDP-glucose => CDP-4-dehydro-6-deoxy-D-glucose. CDP-glucose <=> CDP-4-dehydro-6-deoxy-D-glucose + H2O (R02426, EC 4.2.1.45). Catalysed by CDP-glucose 4,6-dehydratase: PVLB_17325.
3) CDP-4-dehydro-6-deoxy-D-glucose => CDP-4-dehydro-3,6-dideoxy-D-glucose. CDP-4-dehydro-3,6-dideoxy-D-glucose + NAD+ + H2O <=> CDP-4-dehydro-6-deoxy-D-glucose + NADH + H+ (R03391, EC 1.17.1.1). Catalysed by CDP-4-dehydro-6-deoxyglucose reductase, E3: PVLB_24740. Alternatively: CDP-4-dehydro-3,6-dideoxy-D-glucose + NADP+ + H2O <=> CDP-4-dehydro-6-deoxy-D-glucose + NADPH + H+ (R03392, EC 1.17.1.1). Catalysed by CDP-4-dehydro-6-deoxyglucose reductase, E3: PVLB_24740.
4) CDP-4-dehydro-3,6-dideoxy-D-glucose => CDP-abequose. Reaction R08711.

Reaction sequence 10 (genes listed for only part of it):
1) UDP-N-acetyl-alpha-D-glucosamine => UDP-2-acetamido-2,6-dideoxy-beta-L-arabino-hexos-4-ulose. UDP-N-acetyl-alpha-D-glucosamine <=> UDP-2-acetamido-2,6-dideoxy-beta-L-arabino-hexos-4-ulose + H2O (R09697, EC 4.2.1.115). Catalysed by UDP-N-acetylglucosamine 4,6-dehydratase: PVLB_17290.
2) UDP-2-acetamido-2,6-dideoxy-beta-L-arabino-hexos-4-ulose => UDP-4-amino-4,6-dideoxy-N-acetyl-beta-L-altrosamine. Reaction R09825.
3) UDP-4-amino-4,6-dideoxy-N-acetyl-beta-L-altrosamine => UDP-2,4-bis(acetamido)-2,4,6-trideoxy-beta-L-altropyranose. Reaction R09842.
4) UDP-2,4-bis(acetamido)-2,4,6-trideoxy-beta-L-altropyranose => 2,4-Bis(acetamido)-2,4,6-trideoxy-beta-L-altropyranose. UDP-2,4-bis(acetamido)-2,4,6-trideoxy-beta-L-altropyranose + H2O <=> 2,4-Bis(acetamido)-2,4,6-trideoxy-beta-L-altropyranose + UDP (R09834, EC 3.6.1.57). Catalysed by UDP-2,4-diacetamido-2,4,6-trideoxy-beta-L-altropyranose hydrolase: PVLB_17275.
5) 2,4-Bis(acetamido)-2,4,6-trideoxy-beta-L-altropyranose => Pseudaminic acid. Reaction R09841.
6) Pseudaminic acid => CMP-pseudaminic acid. Pseudaminic acid + CTP <=> CMP-pseudaminic acid + Diphosphate (R09843, EC 2.7.7.81). Catalysed by pseudaminic acid cytidylyltransferase: PVLB_17280.

Reaction sequence 11 (genes listed for only part of it):
1) Sedoheptulose 7-phosphate <=> D-glycero-alpha-D-manno-Heptose 7-phosphate (R09769, EC 5.3.1.28). Catalysed by D-sedoheptulose 7-phosphate isomerase: PVLB_04440.
2) D-glycero-alpha-D-manno-Heptose 7-phosphate => D-glycero-alpha-D-manno-Heptose 1,7-bisphosphate. Reaction R09770.
3) D-glycero-alpha-D-manno-Heptose 1,7-bisphosphate => D-glycero-alpha-D-manno-Heptose 1-phosphate. D-glycero-alpha-D-manno-Heptose 1,7-bisphosphate + H2O <=> D-glycero-alpha-D-manno-Heptose 1-phosphate + Orthophosphate (R09771, EC 3.1.3.83). Catalysed by D-glycero-D-manno-heptose 1,7-bisphosphate phosphatase: PVLB_00395.
4) D-glycero-alpha-D-manno-Heptose 1-phosphate => GDP-D-glycero-alpha-D-manno-heptose. Reaction R09772.

Further reactions:
UDP-N-acetyl-alpha-D-glucosamine => UDP-2-acetamido-4-dehydro-2,6-dideoxyglucose. UDP-N-acetyl-alpha-D-glucosamine <=> UDP-2-acetamido-4-dehydro-2,6-dideoxyglucose + H2O (R10266, EC 4.2.1.135). Catalysed by UDP-N-acetylglucosamine 4,6-dehydratase: PVLB_06630.
dTDP-4-oxo-6-deoxy-D-glucose => dTDP-4-amino-4,6-dideoxy-D-glucose. dTDP-4-amino-4,6-dideoxy-D-glucose + 2-Oxoglutarate <=> dTDP-4-oxo-6-deoxy-D-glucose + L-Glutamate (R02773, EC 2.6.1.33). Catalysed by dTDP-4-amino-4,6-dideoxy-D-glucose transaminase: PVLB_06575.
UDP-glucose => UDP-glucuronate. UDP-glucose + H2O + 2 NAD+ <=> UDP-glucuronate + 2 NADH + 2 H+ (R00286, EC 1.1.1.22). Catalysed by UDPglucose 6-dehydrogenase: PVLB_15865.
UDP-N-acetyl-alpha-D-glucosamine <=> UDP-N-acetyl-D-mannosamine (R00420, EC 5.1.3.14). Catalysed by UDP-N-acetylglucosamine 2-epimerase (non-hydrolysing): PVLB_11985.
UDP-glucose <=> UDP-alpha-D-galactose (R00291, EC 5.1.3.2). Catalysed by UDP-glucose 4-epimerase: PVLB_12055, PVLB_22695.
GDP-mannose => GDP-D-mannuronate. GDP-mannose + H2O + 2 NAD+ <=> GDP-D-mannuronate + 2 NADH + 2 H+ (R00880, EC 1.1.1.132). Catalysed by GDP-mannose 6-dehydrogenase: PVLB_04235, PVLB_15470.
alpha-D-Glucose 6-phosphate <=> D-Fructose 6-phosphate (R13199, EC 5.3.1.9). Catalysed by glucose-6-phosphate isomerase: pgi (PVLB_03580).
N-Acetyl-D-glucosamine => N-Acetyl-alpha-D-glucosamine 1-phosphate. N-Acetyl-D-glucosamine + ATP <=> N-Acetyl-alpha-D-glucosamine 1-phosphate + ADP (R08968, EC 2.7.1.162, 2.7.1.-). Catalysed by N-acetylmuramate 1-kinase: PVLB_23180.

This pathway is Biosynthesis of nucleotide sugars - Pseudomonas sp. VLB120.
KEGG pathway psv01250
Class: Pathway map

Modules complete in this genome:
CMP-KDO biosynthesis, ribulose-5P => CMP-KDO (M00063)
UDP-Glc biosynthesis, Glc => UDP-Glc (M00549)
dTDP-L-Rha biosynthesis, Glc-1P => dTDP-L-Rha (M00793)
UDP-GlcNAc biosynthesis, prokaryotes, Fru-6P => UDP-GlcNAc (M00909)
UDP-MurNAc biosynthesis, Fru-6P => UDP-MurNAc (M00995)
UDP-GalNAcA biosynthesis, UDP-GlcNAc => UDP-GalNAcA (M01036)
UDP-MurNAc biosynthesis, anhMurNAc => UDP-MurNAc (M00996)
GDP-Man biosynthesis, Fru-6P => GDP-Man (M01000)
